One subsystem of 355276.3 (emmamglass/PATHGENN), a genome-scale metabolic model of Leptospira borgpetersenii serovar Hardjo-bovis str. L550: 13 reactions and 21 genes.
The model file names no subsystems; reactions are grouped by the subsystem or pathway that their identifiers have in BiGG, VMH, KEGG or MetaCyc, so a group may be only a fragment of its pathway.
Identifiers like lbl:LBL_2450 are KEGG genes, often of other species, which seem to stand in for this genome's matching genes.

1. CDP-3,6-dideoxy-D-glucose 2-epimerase, EC 5.1.3.10
   CDPparatose ⇌ CDPtyvelose  (cytosol)
   Genes: lbl:LBL_2450

2. rxn07474, EC 2.6.1.87, 2.6.1.92
   UDP-L-Ara4O + L-Glutamate ⇌ UDP-L-Ara4N + 2-Oxoglutarate  (cytosol)
   Genes: hpak:JT17_03390 or lbj:LBJ_1136 or ded:DHBDCA_p2675 or tig:THII_3121

3. chitobiose N-acetylglucosaminohydrolase, EC 3.2.1.52
   Chitobiose + H2O ⇌ 2 N-Acetyl-beta-D-glucosamine  (cytosol)
   Genes: lbj:LBJ_1080 or ark:D6B99_12610 or pgo:FSB84_05040 or hhd:HBHAL_2473

4. phosphoenolpyruvate:N-acetyl-D-mannosamine C-(1-carboxyvinyl)transferase (phosphate-hydrolysing, 2-carboxy-2-oxoethyl-forming), EC 2.5.1.56
   N-Acetyl-D-mannosamine + H2O + Phosphoenolpyruvate → 5-acetamido-3,5-dideoxy-D-glycero-beta-D-galacto-non-2-ulopyranosonate + Phosphate  (cytosol)
   Genes: srq:SR187_6425 or sags:SaSA20_0983 or mcw:A8L33_09345

5. Phosphoenolpyruvate:N-Acetyl-D-Mannosamine-6-Phosphate C-(1-Carboxyvinyl)Transferase (Phosphate-Hydrolysing, 2-Carboxy-2-Oxoethyl-Forming), EC 2.5.1.56, 2.5.1.57
   N-Acetylmannosamine 6-phosphate + H2O + Phosphoenolpyruvate → N-Acetylneuraminate 9-phosphate + Phosphate  (cytosol)
   Genes: srq:SR187_6425 or sags:SaSA20_0983 or mcw:A8L33_09345

6. Glucosamine-1-Phosphate N-Acetyltransferase, EC 2.3.1.157
   D-Glucosamine1-phosphate + Acetyl-CoA → CoA + H+ + N-Acetyl-D-glucosamine1-phosphate  (cytosol)
   Genes: plut:EI981_14185

7. Udp-N-Acetylglucosamine Diphosphorylase, EC 2.7.7.23
   N-Acetyl-D-glucosamine1-phosphate + UTP ⇌ PPi + UDP-N-acetylglucosamine  (cytosol)
   Genes: plut:EI981_14185 or lbj:LBJ_2586

8. Udp-N-Acetylglucosamine Hydro-Lyase (Inverting; Udp-2-Acetamido-2,6-Dideoxy-Beta-L-Arabino-Hexos-4-Ulose-Forming), EC 4.2.1.115
   UDP-N-acetylglucosamine → UDP-2-acetamido-2,6-dideoxy-beta-L-arabino-4-hexulose + H2O  (cytosol)
   Genes: lbj:LBJ_1164 or mib:UY43_C0001G0711

9. Phosphoenolpyruvate:Udp-N-Acetyl-D-Glucosamine 1-Carboxyvinyl-Transferase, EC 2.5.1.7
   UDP-N-acetylglucosamine + Phosphoenolpyruvate → UDP-N-acetylglucosamine enolpyruvate + Phosphate  (cytosol)
   Genes: lbj:LBJ_0205 or mpli:E1742_16830

10. UDP-N-acetylmuramate:NADP+ oxidoreductase, EC 1.1.1.158, 1.3.1.98
   UDP-MurNAc + NADP ⇌ NADPH + H+ + UDP-N-acetylglucosamine enolpyruvate  (cytosol)
   Genes: lbl:LBL_2690

11. UDP-N-acetylmuramate:NADP+ oxidoreductase, EC 1.1.1.158, 1.3.1.98
   UDP-MurNAc + NAD ⇌ NADH + H+ + UDP-N-acetylglucosamine enolpyruvate  (cytosol)
   Genes: lbl:LBL_2690

12. UDP-N-acetyl-D-glucosamine 2-epimerase, EC 5.1.3.14
   UDP-N-acetylglucosamine ⇌ UDP-N-acetyl-D-mannosamine  (cytosol)
   Genes: lbj:LBJ_1165

13. UDP-2,4-bis(acetamido)-2,4,6-trideoxy-beta-L-altropyranose hydrolase, EC 3.6.1.57
   UDP-2,4-bis(acetamido)-2,4,6-trideoxy-beta-L-altropyranose + H2O ⇌ 2,4-Bis(acetamido)-2,4,6-trideoxy-beta-L-altropyranose + UDP  (cytosol)
   Genes: ctx:Clo1313_2895

Subsystem: Amino sugar and nucleotide sugar metabolism